A KEGG organism pathway
Organism: Idiomarina sp. X4 (Prokaryotes > Bacteria > other Gammaproteobacteria > Idiomarina)
Projected from a reference pathway through KEGG orthologs, so not all of it need apply to this organism.

Reactions
* Hydrogen sulfide => L-Cysteine. O-Acetyl-L-serine + Hydrogen sulfide <=> L-Cysteine + Acetate (R00897, EC 2.5.1.47). Catalysed by cysteine synthase: CWC33_07840.

This pathway is Sulfur cycle - Idiomarina sp. X4.
KEGG pathway idi01320
Class: Pathway map

Modules complete in this genome
* Cysteine biosynthesis, serine => cysteine (M00021)
